Biosynthesis of secondary metabolites - Pseudomonas muyukensis (part 1 of 3)
KEGG pathway pmuy01110
Organism: Pseudomonas muyukensis (Prokaryotes > Bacteria > other Gammaproteobacteria > Pseudomonas)
Projected from a reference pathway through KEGG orthologs, so not all of it need apply to this organism.
Class: Pathway map

Valine/isoleucine biosynthesis, pyruvate => valine / 2-oxobutanoate => isoleucine (module M00019, complete in this genome):
(1) Pyruvate <=> (S)-2-Acetolactate. (S)-2-Acetolactate + CO2 <=> 2 Pyruvate (R00226, EC 2.2.1.6). Catalysed by acetolactate synthase I/II/III large subunit: KSS95_06710, KSS95_08215, KSS95_09065; acetolactate synthase I/III small subunit: ilvN (KSS95_06715).
(2) (S)-2-Acetolactate <=> 3-Hydroxy-3-methyl-2-oxobutanoic acid (R05071, EC 1.1.1.86). Catalysed by ketol-acid reductoisomerase: ilvC (KSS95_06720).
(3) 3-Hydroxy-3-methyl-2-oxobutanoic acid <=> (R)-2,3-Dihydroxy-3-methylbutanoate. (R)-2,3-Dihydroxy-3-methylbutanoate + NADP+ <=> 3-Hydroxy-3-methyl-2-oxobutanoic acid + NADPH + H+ (R04440, EC 1.1.1.86). Catalysed by ketol-acid reductoisomerase: ilvC.
* Alternative to steps 2-3: (S)-2-Acetolactate => (R)-2,3-Dihydroxy-3-methylbutanoate. (R)-2,3-Dihydroxy-3-methylbutanoate + NADP+ <=> (S)-2-Acetolactate + NADPH + H+ (R04439, EC 1.1.1.86). Catalysed by ketol-acid reductoisomerase: ilvC.
(4) (R)-2,3-Dihydroxy-3-methylbutanoate <=> 3-Methyl-2-oxobutanoic acid. (R)-2,3-Dihydroxy-3-methylbutanoate <=> 3-Methyl-2-oxobutanoic acid + H2O (R04441, EC 4.2.1.9). Catalysed by dihydroxy-acid dehydratase: ilvD (KSS95_04380).
(5) 3-Methyl-2-oxobutanoic acid <=> L-Valine. L-Valine + 2-Oxoglutarate <=> 3-Methyl-2-oxobutanoic acid + L-Glutamate (R01214, EC 2.6.1.42). Catalysed by branched-chain amino acid aminotransferase: KSS95_13785.
(6) New starting compound: 2-Oxobutanoate <=> (S)-2-Aceto-2-hydroxybutanoate. Pyruvate + 2-Oxobutanoate <=> (S)-2-Aceto-2-hydroxybutanoate + CO2 (R08648, EC 2.2.1.6). Catalysed by acetolactate synthase I/II/III large subunit: KSS95_06710, KSS95_08215, KSS95_09065; acetolactate synthase I/III small subunit: ilvN.
(7) (S)-2-Aceto-2-hydroxybutanoate <=> (R)-3-Hydroxy-3-methyl-2-oxopentanoate (R05069, EC 1.1.1.86). Catalysed by ketol-acid reductoisomerase: ilvC.
(8) (R)-3-Hydroxy-3-methyl-2-oxopentanoate <=> (R)-2,3-Dihydroxy-3-methylpentanoate. (R)-2,3-Dihydroxy-3-methylpentanoate + NADP+ <=> (R)-3-Hydroxy-3-methyl-2-oxopentanoate + NADPH + H+ (R05068, EC 1.1.1.86). Catalysed by ketol-acid reductoisomerase: ilvC.
(9) (R)-2,3-Dihydroxy-3-methylpentanoate <=> (S)-3-Methyl-2-oxopentanoic acid. (R)-2,3-Dihydroxy-3-methylpentanoate <=> (S)-3-Methyl-2-oxopentanoic acid + H2O (R05070, EC 4.2.1.9). Catalysed by dihydroxy-acid dehydratase: ilvD.
(10) (S)-3-Methyl-2-oxopentanoic acid <=> L-Isoleucine. L-Isoleucine + 2-Oxoglutarate <=> (S)-3-Methyl-2-oxopentanoic acid + L-Glutamate (R02199, EC 2.6.1.42). Catalysed by branched-chain amino acid aminotransferase: KSS95_13785.

Histidine biosynthesis, PRPP => histidine (module M00026, complete in this genome):
(1) 5-Phospho-alpha-D-ribose 1-diphosphate <=> 1-(5-Phospho-D-ribosyl)-ATP. 1-(5-Phospho-D-ribosyl)-ATP + Diphosphate <=> ATP + 5-Phospho-alpha-D-ribose 1-diphosphate (R01071, EC 2.4.2.17). Catalysed by ATP phosphoribosyltransferase: KSS95_22775; ATP phosphoribosyltransferase regulatory subunit: KSS95_05570.
(2) 1-(5-Phospho-D-ribosyl)-ATP <=> Phosphoribosyl-AMP. 1-(5-Phospho-D-ribosyl)-ATP + H2O <=> Phosphoribosyl-AMP + Diphosphate (R04035, EC 3.6.1.31). Catalysed by phosphoribosyl-ATP pyrophosphohydrolase: KSS95_04960.
(3) Phosphoribosyl-AMP <=> 5-(5-Phospho-D-ribosylaminoformimino)-1-(5-phosphoribosyl)-imidazole-4-carboxamide. Phosphoribosyl-AMP + H2O <=> 5-(5-Phospho-D-ribosylaminoformimino)-1-(5-phosphoribosyl)-imidazole-4-carboxamide (R04037, EC 3.5.4.19). Catalysed by phosphoribosyl-AMP cyclohydrolase: hisI (KSS95_04955).
(4) 5-(5-Phospho-D-ribosylaminoformimino)-1-(5-phosphoribosyl)-imidazole-4-carboxamide <=> N-(5'-Phospho-D-1'-ribulosylformimino)-5-amino-1-(5''-phospho-D-ribosyl)-4-imidazolecarboxamide (R04640, EC 5.3.1.16). Catalysed by phosphoribosylformimino-5-aminoimidazole carboxamide ribotide isomerase: hisA (KSS95_01485).
(5) N-(5'-Phospho-D-1'-ribulosylformimino)-5-amino-1-(5''-phospho-D-ribosyl)-4-imidazolecarboxamide <=> D-erythro-1-(Imidazol-4-yl)glycerol 3-phosphate. N-(5'-Phospho-D-1'-ribulosylformimino)-5-amino-1-(5''-phospho-D-ribosyl)-4-imidazolecarboxamide + L-Glutamine <=> D-erythro-1-(Imidazol-4-yl)glycerol 3-phosphate + 1-(5'-Phosphoribosyl)-5-amino-4-imidazolecarboxamide + L-Glutamate (R04558, EC 4.3.2.10). Catalysed by imidazole glycerol-phosphate synthase subunit HisF: hisF (KSS95_01480); imidazole glycerol-phosphate synthase subunit HisH: hisH (KSS95_01495).
(6) D-erythro-1-(Imidazol-4-yl)glycerol 3-phosphate <=> 3-(Imidazol-4-yl)-2-oxopropyl phosphate. D-erythro-1-(Imidazol-4-yl)glycerol 3-phosphate <=> 3-(Imidazol-4-yl)-2-oxopropyl phosphate + H2O (R03457, EC 4.2.1.19). Catalysed by imidazoleglycerol-phosphate dehydratase: hisB (KSS95_01500).
(7) 3-(Imidazol-4-yl)-2-oxopropyl phosphate <=> L-Histidinol phosphate. L-Histidinol phosphate + 2-Oxoglutarate <=> 3-(Imidazol-4-yl)-2-oxopropyl phosphate + L-Glutamate (R03243, EC 2.6.1.9). Catalysed by histidinol-phosphate aminotransferase: hisC (KSS95_22765).
(8) L-Histidinol phosphate <=> L-Histidinol. L-Histidinol phosphate + H2O <=> L-Histidinol + Orthophosphate (R03013, EC 3.1.3.15). Catalysed by histidinol-phosphatase: hisN (KSS95_16235).
(9) L-Histidinol <=> L-Histidinal. L-Histidinol + NAD+ <=> L-Histidinal + NADH + H+ (R03012, EC 1.1.1.23). Catalysed by histidinol dehydrogenase: hisD (KSS95_22770).
(10) L-Histidinal <=> L-Histidine. L-Histidinal + H2O + NAD+ <=> L-Histidine + NADH + H+ (R01163, EC 1.1.1.23). Catalysed by histidinol dehydrogenase: hisD.

Riboflavin biosynthesis, plants and bacteria, GTP => riboflavin/FMN/FAD (module M00125, complete in this genome):
(1) GTP <=> 2,5-Diamino-6-(5-phospho-D-ribosylamino)pyrimidin-4(3H)-one. GTP + 4 H2O <=> Formate + 2,5-Diamino-6-(5-phospho-D-ribosylamino)pyrimidin-4(3H)-one + 2 Orthophosphate (R00425, EC 3.5.4.25). Catalysed by GTP cyclohydrolase II: ribA (KSS95_00265), KSS95_17885; 3,4-dihydroxy 2-butanone 4-phosphate synthase / GTP cyclohydrolase II: ribB (KSS95_00295).
(2) 2,5-Diamino-6-(5-phospho-D-ribosylamino)pyrimidin-4(3H)-one <=> 5-Amino-6-(5'-phosphoribosylamino)uracil. 2,5-Diamino-6-(5-phospho-D-ribosylamino)pyrimidin-4(3H)-one + H2O <=> 5-Amino-6-(5'-phosphoribosylamino)uracil + Ammonia (R03459, EC 3.5.4.26). Catalysed by diaminohydroxyphosphoribosylaminopyrimidine deaminase / 5-amino-6-(5-phosphoribosylamino)uracil reductase: ribD (KSS95_00305), ribD (KSS95_17870).
(3) 5-Amino-6-(5'-phosphoribosylamino)uracil <=> 5-Amino-6-(5'-phospho-D-ribitylamino)uracil. 5-Amino-6-(5'-phospho-D-ribitylamino)uracil + NADP+ <=> 5-Amino-6-(5'-phosphoribosylamino)uracil + NADPH + H+ (R03458, EC 1.1.1.193). Catalysed by diaminohydroxyphosphoribosylaminopyrimidine deaminase / 5-amino-6-(5-phosphoribosylamino)uracil reductase: ribD.
(4) 5-Amino-6-(5'-phospho-D-ribitylamino)uracil <=> 5-Amino-6-(1-D-ribitylamino)uracil. 5-Amino-6-(5'-phospho-D-ribitylamino)uracil + H2O <=> 5-Amino-6-(1-D-ribitylamino)uracil + Orthophosphate (R07280, EC 3.1.3.104). Catalysed by FMN hydrolase / 5-amino-6-(5-phospho-D-ribitylamino)uracil phosphatase: KSS95_02415.
(5) New starting compound: D-Ribulose 5-phosphate <=> L-3,4-Dihydroxybutan-2-one 4-phosphate. D-Ribulose 5-phosphate <=> L-3,4-Dihydroxybutan-2-one 4-phosphate + Formate (R07281, EC 4.1.99.12). Catalysed by 3,4-dihydroxy 2-butanone 4-phosphate synthase: ribB (KSS95_00215); 3,4-dihydroxy 2-butanone 4-phosphate synthase / GTP cyclohydrolase II: ribB.
(6) 5-Amino-6-(1-D-ribitylamino)uracil + L-3,4-Dihydroxybutan-2-one 4-phosphate <=> 6,7-Dimethyl-8-(D-ribityl)lumazine. 5-Amino-6-(1-D-ribitylamino)uracil + L-3,4-Dihydroxybutan-2-one 4-phosphate <=> 6,7-Dimethyl-8-(D-ribityl)lumazine + 2 H2O + Orthophosphate (R04457, EC 2.5.1.78). Catalysed by 6,7-dimethyl-8-ribityllumazine synthase: ribE (KSS95_00290).
(7) 6,7-Dimethyl-8-(D-ribityl)lumazine <=> Riboflavin. 2 6,7-Dimethyl-8-(D-ribityl)lumazine <=> Riboflavin + 5-Amino-6-(1-D-ribitylamino)uracil (R00066, EC 2.5.1.9). Catalysed by riboflavin synthase: KSS95_00300.
(8) Riboflavin <=> FMN. ATP + Riboflavin <=> ADP + FMN (R00549, EC 2.7.1.26). Catalysed by riboflavin kinase / FMN adenylyltransferase: ribF (KSS95_06790).
(9) FMN <=> FAD. ATP + FMN <=> Diphosphate + FAD (R00161, EC 2.7.7.2). Catalysed by riboflavin kinase / FMN adenylyltransferase: ribF.

Ubiquinone biosynthesis, prokaryotes, chorismate (+ polyprenyl-PP) => ubiquinol (module M00117, complete in this genome):
(1) Chorismate <=> 4-Hydroxybenzoate. 4-Hydroxybenzoate + Pyruvate <=> Chorismate (R01302, EC 4.1.3.40). Catalysed by chorismate lyase: KSS95_03495.
(2) 4-Hydroxybenzoate + all-trans-Polyprenyl diphosphate <=> 4-Hydroxy-3-polyprenylbenzoate. all-trans-Polyprenyl diphosphate + 4-Hydroxybenzoate <=> 4-Hydroxy-3-polyprenylbenzoate + Diphosphate (R05000, EC 2.5.1.39). Catalysed by 4-hydroxybenzoate polyprenyltransferase: ubiA (KSS95_03490).
(3) 4-Hydroxy-3-polyprenylbenzoate <=> 2-Polyprenylphenol. 2-Polyprenylphenol + CO2 <=> 4-Hydroxy-3-polyprenylbenzoate (R04985, EC 4.1.1.98). Catalysed by 4-hydroxy-3-polyprenylbenzoate decarboxylase: ubiD (KSS95_04000); flavin prenyltransferase: ubiX (KSS95_00115).
(4) 2-Polyprenylphenol <=> 2-Polyprenyl-6-hydroxyphenol. 2-Polyprenylphenol + NADPH + H+ + Oxygen <=> 2-Polyprenyl-6-hydroxyphenol + NADP+ + H2O (R08768, EC 1.14.13.240). Catalysed by 2-polyprenylphenol 6-hydroxylase: KSS95_02065.
(5) 2-Polyprenyl-6-hydroxyphenol <=> 2-Polyprenyl-6-methoxyphenol. 2-Polyprenyl-6-hydroxyphenol + S-Adenosyl-L-methionine <=> 2-Polyprenyl-6-methoxyphenol + S-Adenosyl-L-homocysteine (R08769, EC 2.1.1.222). Catalysed by 2-polyprenyl-6-hydroxyphenyl methylase / 3-demethylubiquinone-9 3-methyltransferase: ubiG (KSS95_09770).
(6) 2-Polyprenyl-6-methoxyphenol <=> 2-Methoxy-6-all-trans-polyprenyl-1,4-benzoquinol. 2-Polyprenyl-6-methoxyphenol + Oxygen <=> 2-Methoxy-6-all-trans-polyprenyl-1,4-benzoquinol + H2O (R12658, EC 1.14.13.-). Catalysed by 2-octaprenyl-6-methoxyphenol hydroxylase: ubiH (KSS95_02075).
(7) 2-Methoxy-6-all-trans-polyprenyl-1,4-benzoquinol <=> 5-Methoxy-2-methyl-3-(all-trans-polyprenyl)benzene-1,4-diol. S-Adenosyl-L-methionine + 2-Methoxy-6-all-trans-polyprenyl-1,4-benzoquinol <=> S-Adenosyl-L-homocysteine + 5-Methoxy-2-methyl-3-(all-trans-polyprenyl)benzene-1,4-diol (R09737, EC 2.1.1.201). Catalysed by demethylmenaquinone methyltransferase / 2-methoxy-6-polyprenyl-1,4-benzoquinol methylase: ubiE (KSS95_04940).
(8) 5-Methoxy-2-methyl-3-(all-trans-polyprenyl)benzene-1,4-diol <=> 3-Demethylubiquinol. 5-Methoxy-2-methyl-3-(all-trans-polyprenyl)benzene-1,4-diol + Reduced acceptor + Oxygen <=> 3-Demethylubiquinol + Acceptor + H2O (R12067, EC 1.14.99.60). Catalysed by 3-demethoxyubiquinol 3-hydroxylase: coq7 (KSS95_00770).
(9) 3-Demethylubiquinol <=> Ubiquinol. S-Adenosyl-L-methionine + 3-Demethylubiquinol <=> S-Adenosyl-L-homocysteine + Ubiquinol (R12657, EC 2.1.1.64). Catalysed by 2-polyprenyl-6-hydroxyphenyl methylase / 3-demethylubiquinone-9 3-methyltransferase: ubiG.

Shikimate pathway, phosphoenolpyruvate + erythrose-4P => chorismate (module M00022, complete in this genome):
(1) Phosphoenolpyruvate + D-Erythrose 4-phosphate <=> 2-Dehydro-3-deoxy-D-arabino-heptonate 7-phosphate. Phosphoenolpyruvate + D-Erythrose 4-phosphate + H2O <=> 2-Dehydro-3-deoxy-D-arabino-heptonate 7-phosphate + Orthophosphate (R01826, EC 2.5.1.54). Catalysed by 3-deoxy-7-phosphoheptulonate synthase: KSS95_10185, KSS95_15870, KSS95_18310.
(2) 2-Dehydro-3-deoxy-D-arabino-heptonate 7-phosphate <=> 3-Dehydroquinate. 2-Dehydro-3-deoxy-D-arabino-heptonate 7-phosphate <=> 3-Dehydroquinate + Orthophosphate (R03083, EC 4.2.3.4). Catalysed by 3-dehydroquinate synthase: aroB (KSS95_04645).
(3) 3-Dehydroquinate <=> 3-Dehydroshikimate. 3-Dehydroquinate <=> 3-Dehydroshikimate + H2O (R03084, EC 4.2.1.10). Catalysed by 3-dehydroquinate dehydratase II: aroQ (KSS95_05915), aroQ (KSS95_14490).
(4) 3-Dehydroshikimate <=> Shikimate. Shikimate + NADP+ <=> 3-Dehydroshikimate + NADPH + H+ (R02413, EC 1.1.1.25). Catalysed by shikimate dehydrogenase: aroE (KSS95_02970).
(5) Shikimate <=> Shikimate 3-phosphate. ATP + Shikimate <=> ADP + Shikimate 3-phosphate (R02412, EC 2.7.1.71). Catalysed by shikimate kinase: aroK (KSS95_04640).
(6) Shikimate 3-phosphate <=> 5-O-(1-Carboxyvinyl)-3-phosphoshikimate. Phosphoenolpyruvate + Shikimate 3-phosphate <=> Orthophosphate + 5-O-(1-Carboxyvinyl)-3-phosphoshikimate (R03460, EC 2.5.1.19). Catalysed by cyclohexadieny/prephenate dehydrogenase / 3-phosphoshikimate 1-carboxyvinyltransferase: KSS95_09800.
(7) 5-O-(1-Carboxyvinyl)-3-phosphoshikimate <=> Chorismate. 5-O-(1-Carboxyvinyl)-3-phosphoshikimate <=> Chorismate + Orthophosphate (R01714, EC 4.2.3.5). Catalysed by chorismate synthase: aroC (KSS95_09990).

Tryptophan biosynthesis, chorismate => tryptophan (module M00023, complete in this genome):
(1) Chorismate <=> Anthranilate. Chorismate + Ammonia <=> Anthranilate + Pyruvate + H2O (R00985, EC 4.1.3.27). Catalysed by anthranilate synthase component I: trpE (KSS95_00815); anthranilate synthase component II: KSS95_00805. Alternatively: Chorismate + L-Glutamine <=> Anthranilate + Pyruvate + L-Glutamate (R00986, EC 4.1.3.27). Catalysed by anthranilate synthase component I: trpE; anthranilate synthase component II: KSS95_00805.
(2) Anthranilate <=> N-(5-Phospho-D-ribosyl)anthranilate. N-(5-Phospho-D-ribosyl)anthranilate + Diphosphate <=> Anthranilate + 5-Phospho-alpha-D-ribose 1-diphosphate (R01073, EC 2.4.2.18). Catalysed by anthranilate phosphoribosyltransferase: trpD (KSS95_00800).
(3) N-(5-Phospho-D-ribosyl)anthranilate <=> 1-(2-Carboxyphenylamino)-1-deoxy-D-ribulose 5-phosphate (R03509, EC 5.3.1.24). Catalysed by phosphoribosylanthranilate isomerase: KSS95_10595.
(4) 1-(2-Carboxyphenylamino)-1-deoxy-D-ribulose 5-phosphate <=> Indoleglycerol phosphate. 1-(2-Carboxyphenylamino)-1-deoxy-D-ribulose 5-phosphate <=> Indoleglycerol phosphate + CO2 + H2O (R03508, EC 4.1.1.48). Catalysed by indole-3-glycerol phosphate synthase: trpC (KSS95_00795).
(5) Indoleglycerol phosphate <=> L-Tryptophan. L-Serine + Indoleglycerol phosphate <=> L-Tryptophan + D-Glyceraldehyde 3-phosphate + H2O (R02722, EC 4.2.1.20). Catalysed by tryptophan synthase alpha chain: trpA (KSS95_02940); tryptophan synthase beta chain: trpB (KSS95_02935).

Leucine biosynthesis, 2-oxoisovalerate => 2-oxoisocaproate (module M00432, complete in this genome):
(1) 3-Methyl-2-oxobutanoic acid + Acetyl-CoA <=> alpha-Isopropylmalate. alpha-Isopropylmalate + CoA <=> Acetyl-CoA + 3-Methyl-2-oxobutanoic acid + H2O (R01213, EC 2.3.3.13). Catalysed by 2-isopropylmalate synthase: leuA (KSS95_22505).
(2) alpha-Isopropylmalate <=> (2R,3S)-3-Isopropylmalate. alpha-Isopropylmalate <=> 2-Isopropylmaleate + H2O (R03968, EC 4.2.1.33). Catalysed by 3-isopropylmalate/(R)-2-methylmalate dehydratase large subunit: leuC (KSS95_10560); 3-isopropylmalate/(R)-2-methylmalate dehydratase small subunit: leuD (KSS95_10565). Then: (2R,3S)-3-Isopropylmalate <=> 2-Isopropylmaleate + H2O (R04001, EC 4.2.1.33). Catalysed by 3-isopropylmalate/(R)-2-methylmalate dehydratase large subunit: leuC; 3-isopropylmalate/(R)-2-methylmalate dehydratase small subunit: leuD.
(3) (2R,3S)-3-Isopropylmalate => 4-Methyl-2-oxopentanoate. (2R,3S)-3-Isopropylmalate + NAD+ <=> (2S)-2-Isopropyl-3-oxosuccinate + NADH + H+ (R04426, EC 1.1.1.85). Catalysed by 3-isopropylmalate dehydrogenase: leuB (KSS95_10570). Then: 4-Methyl-2-oxopentanoate + CO2 <=> (2S)-2-Isopropyl-3-oxosuccinate (R01652). Non-enzymatic.

dTDP-L-Rha biosynthesis, Glc-1P => dTDP-L-Rha (module M00793, complete in this genome):
(1) D-Glucose 1-phosphate <=> dTDP-glucose. dTTP + D-Glucose 1-phosphate <=> Diphosphate + dTDP-glucose (R02328, EC 2.7.7.24). Catalysed by glucose-1-phosphate thymidylyltransferase: rfbA (KSS95_01840).
(2) dTDP-glucose <=> dTDP-4-oxo-6-deoxy-D-glucose. dTDP-glucose <=> dTDP-4-oxo-6-deoxy-D-glucose + H2O (R06513, EC 4.2.1.46). Catalysed by dTDP-glucose 4,6-dehydratase: rfbB (KSS95_01835).
(3) dTDP-4-oxo-6-deoxy-D-glucose <=> dTDP-4-dehydro-beta-L-rhamnose (R06514, EC 5.1.3.13). Catalysed by dTDP-4-dehydrorhamnose 3,5-epimerase: rfbC (KSS95_01845).
(4) dTDP-4-dehydro-beta-L-rhamnose <=> dTDP-L-rhamnose. dTDP-L-rhamnose + NADP+ <=> dTDP-4-dehydro-beta-L-rhamnose + NADPH + H+ (R02777, EC 1.1.1.133). Catalysed by dTDP-4-dehydrorhamnose reductase: KSS95_00375, rfbD (KSS95_01850).

Phenylalanine biosynthesis, chorismate => phenylpyruvate => phenylalanine (module M00024, complete in this genome):
(1) Chorismate <=> Prephenate (R01715, EC 5.4.99.5). Catalysed by chorismate mutase: KSS95_04795; chorismate mutase / prephenate dehydratase: pheA (KSS95_09795).
(2) Prephenate <=> Phenylpyruvate. Prephenate <=> Phenylpyruvate + H2O + CO2 (R01373, EC 4.2.1.51). Catalysed by chorismate mutase / prephenate dehydratase: pheA.
(3) Phenylpyruvate <=> L-Phenylalanine. L-Phenylalanine + 2-Oxoglutarate <=> Phenylpyruvate + L-Glutamate (R00694, EC 2.6.1.1, 2.6.1.57, 2.6.1.9). Catalysed by aspartate aminotransferase: KSS95_20380; histidinol-phosphate aminotransferase: hisC; aromatic-amino-acid transaminase: KSS95_10470, KSS95_16925.

Tyrosine biosynthesis, chorismate => arogenate => tyrosine (module M00040, complete in this genome):
(1) Chorismate <=> Prephenate. Reaction R01715 (KSS95_04795, pheA), as in step 1 of module M00024.
(2) Prephenate <=> L-Arogenate. Oxaloacetate + L-Arogenate <=> L-Aspartate + Prephenate (R01731, EC 2.6.1.57). Catalysed by aromatic-amino-acid transaminase: KSS95_10470, KSS95_16925.
(3) L-Arogenate <=> L-Tyrosine. L-Arogenate + NAD+ <=> L-Tyrosine + CO2 + NADH + H+ (R00732, EC 1.3.1.43). Catalysed by cyclohexadieny/prephenate dehydrogenase / 3-phosphoshikimate 1-carboxyvinyltransferase: KSS95_09800.

Cysteine biosynthesis, serine => cysteine (module M00021, complete in this genome):
(1) L-Serine <=> O-Acetyl-L-serine. L-Serine + Acetyl-CoA <=> O-Acetyl-L-serine + CoA (R00586, EC 2.3.1.30). Catalysed by serine O-acetyltransferase: KSS95_04030, cysE (KSS95_23250).
(2) O-Acetyl-L-serine + Hydrogen sulfide <=> L-Cysteine. O-Acetyl-L-serine + Hydrogen sulfide <=> L-Cysteine + Acetate (R00897, EC 2.5.1.47). Catalysed by cysteine synthase: cysK (KSS95_20820).

Heme biosynthesis, plants and bacteria, glutamate => heme (module M00121, partly present):
(1) L-Glutamate <=> L-Glutamyl-tRNA(Glu). tRNA(Glu) + L-Glutamate + ATP <=> L-Glutamyl-tRNA(Glu) + Diphosphate + AMP (R05578, EC 6.1.1.17). Catalysed by glutamyl-tRNA synthetase: gltX (KSS95_10490).
(2) L-Glutamyl-tRNA(Glu) <=> (S)-4-Amino-5-oxopentanoate. L-Glutamyl-tRNA(Glu) + NADPH + H+ <=> (S)-4-Amino-5-oxopentanoate + tRNA(Glu) + NADP+ (R04109, EC 1.2.1.70). Catalysed by glutamyl-tRNA reductase: hemA (KSS95_23795).
(3) (S)-4-Amino-5-oxopentanoate <=> 5-Aminolevulinate. 5-Aminolevulinate <=> (S)-4-Amino-5-oxopentanoate (R02272, EC 5.4.3.8). Catalysed by glutamate-1-semialdehyde 2,1-aminomutase: hemL (KSS95_24480).
(4) 5-Aminolevulinate <=> Porphobilinogen. 2 5-Aminolevulinate <=> Porphobilinogen + 2 H2O (R00036, EC 4.2.1.24). Catalysed by porphobilinogen synthase: hemB (KSS95_03975).
(5) Porphobilinogen <=> Hydroxymethylbilane. 4 Porphobilinogen + H2O <=> Hydroxymethylbilane + 4 Ammonia (R00084, EC 2.5.1.61). Catalysed by hydroxymethylbilane synthase: hemC (KSS95_02335).
(6) Hydroxymethylbilane <=> Uroporphyrinogen III. Reaction R03165. No gene is listed for this step.
(7) Uroporphyrinogen III <=> Coproporphyrinogen III. Uroporphyrinogen III <=> Coproporphyrinogen III + 4 CO2 (R03197, EC 4.1.1.37). Catalysed by uroporphyrinogen decarboxylase: hemE (KSS95_04670).
(8) Coproporphyrinogen III <=> Protoporphyrinogen IX. Coproporphyrinogen III + Oxygen <=> Protoporphyrinogen IX + 2 CO2 + 2 H2O (R03220, EC 1.3.3.3). Catalysed by coproporphyrinogen III oxidase: hemF (KSS95_02975). Alternatively: Coproporphyrinogen III + 2 S-Adenosyl-L-methionine <=> Protoporphyrinogen IX + 2 CO2 + 2 L-Methionine + 2 5'-Deoxyadenosine (R06895, EC 1.3.98.3). Catalysed by oxygen-independent coproporphyrinogen III oxidase: hemN (KSS95_11045).
(9) Protoporphyrinogen IX => Protoporphyrin. Protoporphyrinogen IX + 3 Acceptor <=> Protoporphyrin + 3 Reduced acceptor (R12605, EC 1.3.99.-). Catalysed by protoporphyrinogen IX oxidase: hemJ (KSS95_00750).
(10) Protoporphyrin <=> Heme. Protoporphyrin + Fe2+ <=> Heme + 2 H+ (R00310, EC 4.98.1.1). Catalysed by protoporphyrin/coproporphyrin ferrochelatase: hemH (KSS95_23740).

C5 isoprenoid biosynthesis, non-mevalonate pathway (module M00096, partly present):
(1) D-Glyceraldehyde 3-phosphate + Pyruvate <=> 1-Deoxy-D-xylulose 5-phosphate. Pyruvate + D-Glyceraldehyde 3-phosphate <=> 1-Deoxy-D-xylulose 5-phosphate + CO2 (R05636, EC 2.2.1.7). Catalysed by 1-deoxy-D-xylulose-5-phosphate synthase: dxs (KSS95_00245).
(2) 1-Deoxy-D-xylulose 5-phosphate <=> 2-C-Methyl-D-erythritol 4-phosphate. 2-C-Methyl-D-erythritol 4-phosphate + NADP+ <=> 1-Deoxy-D-xylulose 5-phosphate + NADPH + H+ (R05688, EC 1.1.1.267). Catalysed by 1-deoxy-D-xylulose-5-phosphate reductoisomerase: ispC (KSS95_21815).
(3) 2-C-Methyl-D-erythritol 4-phosphate <=> 4-(Cytidine 5'-diphospho)-2-C-methyl-D-erythritol. 2-C-Methyl-D-erythritol 4-phosphate + CTP <=> 4-(Cytidine 5'-diphospho)-2-C-methyl-D-erythritol + Diphosphate (R05633, EC 2.7.7.60). Catalysed by 2-C-methyl-D-erythritol 4-phosphate cytidylyltransferase: ispD (KSS95_21735).
(4) 4-(Cytidine 5'-diphospho)-2-C-methyl-D-erythritol <=> 2-Phospho-4-(cytidine 5'-diphospho)-2-C-methyl-D-erythritol. 4-(Cytidine 5'-diphospho)-2-C-methyl-D-erythritol + ATP <=> 2-Phospho-4-(cytidine 5'-diphospho)-2-C-methyl-D-erythritol + ADP (R05634, EC 2.7.1.148). Catalysed by 4-diphosphocytidyl-2-C-methyl-D-erythritol kinase: ispE (KSS95_23810).
(5) 2-Phospho-4-(cytidine 5'-diphospho)-2-C-methyl-D-erythritol <=> 2-C-Methyl-D-erythritol 2,4-cyclodiphosphate. 2-Phospho-4-(cytidine 5'-diphospho)-2-C-methyl-D-erythritol <=> 2-C-Methyl-D-erythritol 2,4-cyclodiphosphate + CMP (R05637, EC 4.6.1.12). Catalysed by 2-C-methyl-D-erythritol 2,4-cyclodiphosphate synthase: ispF (KSS95_21715).
(6) 2-C-Methyl-D-erythritol 2,4-cyclodiphosphate <=> 1-Hydroxy-2-methyl-2-butenyl 4-diphosphate. 2-C-Methyl-D-erythritol 2,4-cyclodiphosphate + 2 Reduced ferredoxin <=> 1-Hydroxy-2-methyl-2-butenyl 4-diphosphate + H2O + 2 Oxidized ferredoxin (R08689, EC 1.17.7.1). Catalysed by (E)-4-hydroxy-3-methylbut-2-enyl-diphosphate synthase: ispG (KSS95_23185). Alternatively: 1-Hydroxy-2-methyl-2-butenyl 4-diphosphate + H2O + Oxidized flavodoxin <=> 2-C-Methyl-D-erythritol 2,4-cyclodiphosphate + Reduced flavodoxin (R10859, EC 1.17.7.3). Catalysed by (E)-4-hydroxy-3-methylbut-2-enyl-diphosphate synthase: ispG.
(7) 1-Hydroxy-2-methyl-2-butenyl 4-diphosphate <=> Isopentenyl diphosphate. 1-Hydroxy-2-methyl-2-butenyl 4-diphosphate + 2 Reduced ferredoxin + 2 H+ <=> Isopentenyl diphosphate + 2 Oxidized ferredoxin + H2O (R05884, EC 1.17.7.4). Catalysed by 4-hydroxy-3-methylbut-2-en-1-yl diphosphate reductase: ispH (KSS95_06810).
(8) Isopentenyl diphosphate <=> Dimethylallyl diphosphate. Reaction R01123. No gene is listed for this step.

Lysine biosynthesis, DAP aminotransferase pathway, aspartate => lysine (module M00527, partly present):
(1) L-Aspartate <=> 4-Phospho-L-aspartate. ATP + L-Aspartate <=> ADP + 4-Phospho-L-aspartate (R00480, EC 2.7.2.4). Catalysed by aspartate kinase: KSS95_20280.
(2) 4-Phospho-L-aspartate <=> L-Aspartate 4-semialdehyde. L-Aspartate 4-semialdehyde + Orthophosphate + NADP+ <=> 4-Phospho-L-aspartate + NADPH + H+ (R02291, EC 1.2.1.11). Catalysed by aspartate-semialdehyde dehydrogenase: asd (KSS95_10575).
(3) L-Aspartate 4-semialdehyde <=> (2S,4S)-4-Hydroxy-2,3,4,5-tetrahydrodipicolinate. L-Aspartate 4-semialdehyde + Pyruvate <=> (2S,4S)-4-Hydroxy-2,3,4,5-tetrahydrodipicolinate + H2O (R10147, EC 4.3.3.7). Catalysed by 4-hydroxy-tetrahydrodipicolinate synthase: KSS95_13580, dapA (KSS95_21135).
(4) (2S,4S)-4-Hydroxy-2,3,4,5-tetrahydrodipicolinate <=> 2,3,4,5-Tetrahydrodipicolinate. 2,3,4,5-Tetrahydrodipicolinate + NAD+ + H2O <=> (2S,4S)-4-Hydroxy-2,3,4,5-tetrahydrodipicolinate + NADH + H+ (R04198, EC 1.17.1.8). Catalysed by 4-hydroxy-tetrahydrodipicolinate reductase: dapB (KSS95_06445). Alternatively: 2,3,4,5-Tetrahydrodipicolinate + NADP+ + H2O <=> (2S,4S)-4-Hydroxy-2,3,4,5-tetrahydrodipicolinate + NADPH + H+ (R04199, EC 1.17.1.8). Catalysed by 4-hydroxy-tetrahydrodipicolinate reductase: dapB.
(5) 2,3,4,5-Tetrahydrodipicolinate <=> LL-2,6-Diaminoheptanedioate. Reaction R07613. No gene is listed for this step.
(6) LL-2,6-Diaminoheptanedioate <=> meso-2,6-Diaminoheptanedioate (R02735, EC 5.1.1.7). Catalysed by diaminopimelate epimerase: dapF (KSS95_02400).
(7) meso-2,6-Diaminoheptanedioate <=> L-Lysine. meso-2,6-Diaminoheptanedioate <=> L-Lysine + CO2 (R00451, EC 4.1.1.20). Catalysed by diaminopimelate decarboxylase: lysA (KSS95_02395), lysA (KSS95_19270).

Siroheme biosynthesis, glutamyl-tRNA => siroheme (module M00846, partly present):
(1) L-Glutamyl-tRNA(Glu) <=> (S)-4-Amino-5-oxopentanoate. Reaction R04109 (hemA), as in step 2 of module M00121.
(2) (S)-4-Amino-5-oxopentanoate <=> 5-Aminolevulinate. Reaction R02272 (hemL), as in step 3 of module M00121.
(3) 5-Aminolevulinate <=> Porphobilinogen. Reaction R00036 (hemB), as in step 4 of module M00121.
(4) Porphobilinogen <=> Hydroxymethylbilane. Reaction R00084 (hemC), as in step 5 of module M00121.
(5) Hydroxymethylbilane <=> Uroporphyrinogen III. Reaction R03165. No gene is listed for this step.
(6) Uroporphyrinogen III <=> Precorrin 2. 2 S-Adenosyl-L-methionine + Uroporphyrinogen III <=> 2 S-Adenosyl-L-homocysteine + Precorrin 2 (R03194, EC 2.1.1.107). Catalysed by uroporphyrin-III C-methyltransferase / precorrin-2 dehydrogenase / sirohydrochlorin ferrochelatase: cysG (KSS95_12755).
(7) Precorrin 2 <=> Sirohydrochlorin. Precorrin 2 + NAD+ <=> Sirohydrochlorin + NADH + H+ (R03947, EC 1.3.1.76). Catalysed by uroporphyrin-III C-methyltransferase / precorrin-2 dehydrogenase / sirohydrochlorin ferrochelatase: cysG.
(8) Sirohydrochlorin <=> Siroheme. Siroheme + 2 H+ <=> Fe2+ + Sirohydrochlorin (R02864, EC 4.99.1.4). Catalysed by uroporphyrin-III C-methyltransferase / precorrin-2 dehydrogenase / sirohydrochlorin ferrochelatase: cysG.

Glyoxylate cycle (module M00012, partly present):
(1) Acetyl-CoA + Oxaloacetate <=> Citrate. Citrate + CoA <=> Acetyl-CoA + H2O + Oxaloacetate (R00351, EC 2.3.3.1, 2.3.3.5). Catalysed by citrate synthase: gltA (KSS95_19460); 2-methylcitrate synthase: prpC (KSS95_18255).
(2) Citrate <=> cis-Aconitate. Citrate <=> cis-Aconitate + H2O (R01325, EC 4.2.1.3). Catalysed by aconitate hydratase: acnA (KSS95_10910); aconitate hydratase 2 / 2-methylisocitrate dehydratase: acnB (KSS95_18235).
(3) cis-Aconitate <=> Isocitrate. Isocitrate <=> cis-Aconitate + H2O (R01900, EC 4.2.1.3). Catalysed by aconitate hydratase: acnA; aconitate hydratase 2 / 2-methylisocitrate dehydratase: acnB.
(4) Isocitrate <=> Glyoxylate. Isocitrate <=> Succinate + Glyoxylate (R00479, EC 4.1.3.1). Catalysed by isocitrate/methylisocitrate lyase: aceA (KSS95_11625).
(5) Acetyl-CoA + Glyoxylate <=> (S)-Malate. (S)-Malate + CoA <=> Acetyl-CoA + H2O + Glyoxylate (R00472, EC 2.3.3.9). Catalysed by malate synthase: KSS95_01165.
(6) (S)-Malate <=> Oxaloacetate. Reaction R00342. No gene is listed for this step.

Threonine biosynthesis, aspartate => homoserine => threonine (module M00018, partly present):
(1) L-Aspartate <=> 4-Phospho-L-aspartate. Reaction R00480 (KSS95_20280), as in step 1 of module M00527.
(2) 4-Phospho-L-aspartate <=> L-Aspartate 4-semialdehyde. Reaction R02291 (asd), as in step 2 of module M00527.
(3) L-Aspartate 4-semialdehyde <=> L-Homoserine. L-Homoserine + NAD+ <=> L-Aspartate 4-semialdehyde + NADH + H+ (R01773, EC 1.1.1.3). Catalysed by homoserine dehydrogenase: KSS95_22150. Alternatively: L-Homoserine + NADP+ <=> L-Aspartate 4-semialdehyde + NADPH + H+ (R01775, EC 1.1.1.3). Catalysed by homoserine dehydrogenase: KSS95_22150.
(4) L-Homoserine <=> O-Phospho-L-homoserine. ATP + L-Homoserine <=> ADP + O-Phospho-L-homoserine (R01771, EC 2.7.1.39). Catalysed by homoserine kinase type II: KSS95_02735.
(5) O-Phospho-L-homoserine <=> L-Threonine. Reaction R01466. No gene is listed for this step.

Trehalose biosynthesis, D-glucose-1P => trehalose (module M00565, partly present):
(1) D-Glucose 1-phosphate <=> ADP-glucose. Reaction R00948. No gene is listed for this step.
(2) ADP-glucose <=> Amylose. ADP-glucose + Amylose <=> ADP + Amylose (R02421, EC 2.4.1.21). Catalysed by starch synthase: glgA (KSS95_12080).
(3) Amylose <=> Starch (R02110, EC 2.4.1.18). Catalysed by 1,4-alpha-glucan branching enzyme: glgB (KSS95_12035).
(4) Starch <=> Maltodextrin. Starch + n H2O <=> (n+1) Maltodextrin (R11261, EC 3.2.1.68). Catalysed by isoamylase: glgX (KSS95_12055).
(5) Maltodextrin <=> 1-alpha-D-[(1->4)-alpha-D-Glucosyl](n-1)-alpha-D-glucopyranoside (R01824, EC 5.4.99.15). Catalysed by (1->4)-alpha-D-glucan 1-alpha-D-glucosylmutase: KSS95_12065.
(6) 1-alpha-D-[(1->4)-alpha-D-Glucosyl](n-1)-alpha-D-glucopyranoside <=> alpha,alpha-Trehalose. 1-alpha-D-[(1->4)-alpha-D-Glucosyl](n-1)-alpha-D-glucopyranoside + H2O <=> alpha,alpha-Trehalose + Maltodextrin (R11256, EC 3.2.1.141). Catalysed by maltooligosyltrehalose trehalohydrolase: treZ (KSS95_12075).
